One subsystem of SRR9206466.asm1 (Gibbons-Lab/2021_microbiome_course_data), a genome-scale metabolic model of an organism or community that the file does not name: 20 reactions and 15 genes.
The model file names no subsystems; reactions are grouped by the subsystem or pathway that their identifiers have in BiGG, VMH, KEGG or MetaCyc, so a group may be only a fragment of its pathway.

- N-Formyl-L-glutamate + H2O → Formate + L-Glutamate + H+ in the cytosol. N Formyl L glutamate amidohydrolase, no gene assigned.
- L-Glutamate + 3-(Imidazol-4-yl)-2-oxopropyl phosphate → 2-Oxoglutarate + L-Histidinol phosphate in the cytosol. Histidinol-phosphate transaminase (EC 2.6.1.9), encoded by k141_992_30.
- H2O + L-Histidinol phosphate → L-Histidinol + Phosphate in the cytosol. Histidinol-phosphatase (EC 3.1.3.15), encoded by k141_923_19 or k141_992_31.
- H2O + L-Histidinol + 2 Nicotinamide adenine dinucleotide → 3 H+ + L-Histidine + 2 Nicotinamide adenine dinucleotide - reduced in the cytosol. Histidinol dehydrogenase, cytosol (EC 1.1.1.23), encoded by k141_992_29.
- L-Histidine → Ammonium + Urocanate in the cytosol. Histidase r (EC 4.3.1.3), encoded by k141_1243_15.
- H2O + Urocanate → 4-Imidazolone-5-propanoate in the cytosol. Urocanase (EC 4.2.1.49), encoded by k141_1243_14.
- 4-Imidazolone-5-propanoate + H2O → N-Formimino-L-glutamate in the cytosol. 4 Imidazolone 5 propanoate propionase, encoded by k141_1243_16.
- H2O + N-Formimino-L-glutamate → Formamide + L-Glutamate in the cytosol. N Formimino L glutamate formiminohydrolase, no gene assigned.
- 4-Imidazolone-5-propanoate + H2O → N-Formimidoyl-L-glutamate in the cytosol. Imidazolonepropionase (EC 3.5.2.7), encoded by k141_1243_16.
- N-Formimidoyl-L-glutamate + 5,6,7,8-Tetrahydrofolate → 5-Formiminotetrahydrofolate + L-Glutamate in the cytosol. Formimidoyltransferase cyclodeaminase (EC 2.1.2.5, 4.3.1.4), encoded by k141_1243_13.
- H2O + L-Histidinol + 2 Nicotinamide adenine dinucleotide → 3 H+ + L-Histidine + 2 Nicotinamide adenine dinucleotide - reduced in the cytosol. Histidinol dehydrogenase (EC 1.1.1.23), encoded by k141_992_29.
- L-Histidinol + Nicotinamide adenine dinucleotide ⇌ H+ + L-histidinal + Nicotinamide adenine dinucleotide - reduced in the cytosol. Histidinol dehydrogenase step (Histidinal forming), encoded by k141_992_29.
- H2O + L-histidinal + Nicotinamide adenine dinucleotide → 2 H+ + L-Histidine + Nicotinamide adenine dinucleotide - reduced in the cytosol. Histidinol dehydrogenase (histidine forming), encoded by k141_992_29.
- ATP + Alpha-D-Ribose 5-phosphate ⇌ AMP + H+ + 5-Phospho-alpha-D-ribose 1-diphosphate in the cytosol. Phosphoribosylpyrophosphate synthetase (EC 2.7.6.1), encoded by k141_992_237.
- ATP + 5-Phospho-alpha-D-ribose 1-diphosphate → Diphosphate + 1-(5-Phosphoribosyl)-ATP in the cytosol. ATP phosphoribosyltransferase (EC 2.4.2.17), encoded by k141_992_28.
- H2O + 1-(5-Phosphoribosyl)-ATP → H+ + Diphosphate + 1-(5-Phosphoribosyl)-AMP in the cytosol. Phosphoribosyl-ATP pyrophosphatase (EC 3.6.1.31), encoded by k141_923_63 or k141_992_29 or k141_992_35.
- H2O + 1-(5-Phosphoribosyl)-AMP → 1-(5-Phosphoribosyl)-5-[(5-phosphoribosylamino)methylideneamino]imidazole-4-carboxamide in the cytosol. Phosphoribosyl-AMP cyclohydrolase (EC 3.5.4.19), encoded by k141_992_29 or k141_992_35.
- 1-(5-Phosphoribosyl)-5-[(5-phosphoribosylamino)methylideneamino]imidazole-4-carboxamide ⇌ 5-[(5-phospho-1-deoxyribulos-1-ylamino)methylideneamino]-1-(5-phosphoribosyl)imidazole-4-carboxamide in the cytosol. 1-(5-phosphoribosyl)-5-[(5-phosphoribosylamino)methylideneamino)imidazole-4-carboxamide isomerase (EC 5.3.1.16), encoded by k141_992_33 or k141_992_34.
- L-Glutamine + 5-[(5-phospho-1-deoxyribulos-1-ylamino)methylideneamino]-1-(5-phosphoribosyl)imidazole-4-carboxamide → 5-Amino-1-(5-Phospho-D-ribosyl)imidazole-4-carboxamide + D-erythro-1-(Imidazol-4-yl)glycerol 3-phosphate + L-Glutamate + H+ in the cytosol. Imidazole-glycerol-3-phosphate synthase (EC 2.4.2.-, 4.1.3.-), encoded by k141_992_32 or k141_992_34 or (k141_992_32 and k141_992_34).
- D-erythro-1-(Imidazol-4-yl)glycerol 3-phosphate → H2O + 3-(Imidazol-4-yl)-2-oxopropyl phosphate in the cytosol. Imidazoleglycerol-phosphate dehydratase (EC 4.2.1.19), encoded by k141_992_31.

Subsystem: Histidine metabolism